Thermotoga maritima MSB8 SEED model (ModelSEED/ProjectNotebooks): Thiamin biosynthesis
Organism: Thermotoga maritima MSB8
5 reactions and 3 genes.

1. ATP:thiamin pyrophosphotransferase (rxn00440), EC 2.7.6.2
   ATP + Thiamin ⇌ AMP + TPP  (cytosol)
   Genes: peg.880

2. 4-amino-5-hydroxymethyl-2-methylpyrimidine synthetase (rxn09997)
   H2O + AIR ⇌ 0.5 O2 + Phosphate + 2 H+ + Glycolaldehyde + Toxopyrimidine  (cytosol)
   Genes: peg.781

3. ATP:4-amino-5-hydroxymethyl-2-methylpyrimidine 5-phosphotransferase (rxn02484), EC 2.7.1.49
   ATP + Toxopyrimidine ⇌ ADP + 4-Amino-5-phosphomethyl-2-methylpyrimidine  (cytosol)
   Genes: peg.783

4. ATP:4-amino-2-methyl-5-phosphomethylpyrimidine phosphotransferase (rxn03108), EC 2.7.4.7
   ATP + 4-Amino-5-phosphomethyl-2-methylpyrimidine ⇌ ADP + 4-Amino-2-methyl-5-diphosphomethylpyrimidine  (cytosol)
   Genes: peg.783

5. 2-Methyl-4-amino-5-hydroxymethylpyrimidine-diphosphate:4-methyl-5- (rxn02305), EC 2.5.1.3
   H+ + 4-Methyl-5--2-phosphoethyl-thiazole + 4-Amino-2-methyl-5-diphosphomethylpyrimidine ⇌ PPi + Thiamine phosphate  (cytosol)
   Genes: peg.783

Genes: peg.880, peg.783, peg.781